Pathway: Homologous recombination - Tardiphaga sp. vice154
KEGG pathway tarv03440
Organism: Tardiphaga sp. vice154 (Prokaryotes > Bacteria > Alphaproteobacteria > Tardiphaga)
Derived from the reference map by orthology, which does not show that the pathway is active here.
Only part of this genome's gene assignments is listed here.
Class: Genetic Information Processing > Replication and repair

Genes:
pnp (FIU28_00670): polyribonucleotide nucleotidyltransferase [K00962; EC 2.7.7.8]
ruvC (FIU28_21365): crossover junction endodeoxyribonuclease RuvC [K01159; EC 3.1.21.10]
polA (FIU28_23835): DNA polymerase I [K02335; EC 2.7.7.7]
dnaE (FIU28_12645): DNA polymerase III subunit alpha [K02337; EC 2.7.7.7]
dnaQ (FIU28_01465): DNA polymerase III subunit epsilon [K02342; EC 2.7.7.7]
FIU28_15255: single-stranded DNA-binding protein [K03111]
ruvA (FIU28_21360): Holliday junction branch migration protein RuvA [K03550]
ruvB (FIU28_21355): holliday junction DNA helicase RuvB [K03551; EC 5.6.2.4]
recA (FIU28_09795): recombination protein RecA [K03553]
recO (FIU28_15580): DNA repair protein RecO (recombination protein O) [K03584]
recF (FIU28_00015): DNA replication and repair protein RecF [K03629]
recN (FIU28_09420): DNA repair protein RecN (Recombination protein N) [K03631]
recQ (FIU28_24850): ATP-dependent DNA helicase RecQ [K03654; EC 5.6.2.4]
recG (FIU28_15040): ATP-dependent DNA helicase RecG [K03655; EC 5.6.2.4]
FIU28_06640: ATP-dependent helicase [K03657; EC 5.6.2.4]
recJ (FIU28_13955): single-stranded-DNA-specific exonuclease [K07462; EC 3.1.-.-]
addA (FIU28_00800): ATP-dependent helicase/nuclease subunit A [K16898; EC 5.6.2.4, 3.1.-.-]
addB (FIU28_00795): ATP-dependent helicase/nuclease subunit B [K16899; EC 5.6.2.4, 3.1.-.-]
